# Biosynthesis of secondary metabolites - Paenibacillus mucilaginosus K02 (part 2 of 3)
KEGG pathway pmw01110
Organism: Paenibacillus mucilaginosus K02 (Prokaryotes > Bacteria > Bacilli > Paenibacillus)
The steps and any description are KEGG's general ones. This genome's genes are matched to them by orthology.

## Ornithine-ammonia cycle (module M00978, partly present)
4. L-Citrulline <=> N-(L-Arginino)succinate. ATP + L-Citrulline + L-Aspartate <=> AMP + Diphosphate + N-(L-Arginino)succinate (R01954, EC 6.3.4.5). Catalysed by argininosuccinate synthase: B2K_00630, B2K_25165.
5. N-(L-Arginino)succinate <=> L-Arginine. N-(L-Arginino)succinate <=> Fumarate + L-Arginine (R01086, EC 4.3.2.1). Catalysed by argininosuccinate lyase: B2K_22555.
6. L-Arginine <=> CO2 + Ammonia. Reaction R13308. No gene is listed for this step.

## Glyoxylate cycle (module M00012, partly present)
1. Acetyl-CoA + Oxaloacetate <=> Citrate. Citrate + CoA <=> Acetyl-CoA + H2O + Oxaloacetate (R00351, EC 2.3.3.1, 2.3.3.5). Catalysed by citrate synthase: B2K_08145, B2K_18730.
2. Citrate <=> cis-Aconitate. Citrate <=> cis-Aconitate + H2O (R01325, EC 4.2.1.3). Catalysed by aconitate hydratase: B2K_02500.
3. cis-Aconitate <=> Isocitrate. Isocitrate <=> cis-Aconitate + H2O (R01900, EC 4.2.1.3). Catalysed by aconitate hydratase: B2K_02500.
4. Isocitrate <=> Glyoxylate. Reaction R00479. No gene is listed for this step.
5. Acetyl-CoA + Glyoxylate => (S)-Malate. Reaction R00472 or R00473 then R10612. No gene is listed for this step.
6. (S)-Malate <=> Oxaloacetate. (S)-Malate + NAD+ <=> Oxaloacetate + NADH + H+ (R00342, EC 1.1.1.37). Catalysed by malate dehydrogenase: B2K_08155.

## Phenylalanine biosynthesis, chorismate => phenylpyruvate => phenylalanine (module M00024, partly present)
1. Chorismate <=> Prephenate (R01715, EC 5.4.99.5). Catalysed by chorismate mutase: B2K_15375; chorismate mutase: B2K_30690; 3-deoxy-7-phosphoheptulonate synthase / chorismate mutase: B2K_33415.
2. Prephenate <=> Phenylpyruvate. Prephenate <=> Phenylpyruvate + H2O + CO2 (R01373, EC 4.2.1.51). Catalysed by prephenate dehydratase: B2K_30675.
3. Phenylpyruvate <=> L-Phenylalanine. L-Phenylalanine + 2-Oxoglutarate <=> Phenylpyruvate + L-Glutamate (R00694, EC 2.6.1.9). Catalysed by histidinol-phosphate aminotransferase: B2K_15410, B2K_34970.

## Trehalose biosynthesis, D-glucose-1P => trehalose (module M00565, partly present)
1. D-Glucose 1-phosphate <=> ADP-glucose. ATP + D-Glucose 1-phosphate <=> Diphosphate + ADP-glucose (R00948, EC 2.7.7.27). Catalysed by glucose-1-phosphate adenylyltransferase: glgC (B2K_15700), B2K_15705, glgC (B2K_34585).
2. ADP-glucose <=> Amylose. ADP-glucose + Amylose <=> ADP + Amylose (R02421, EC 2.4.1.21). Catalysed by starch synthase: B2K_15710.
3. Amylose <=> Starch (R02110, EC 2.4.1.18). Catalysed by 1,4-alpha-glucan branching enzyme: B2K_15695; 1,4-alpha-glucan branching enzyme: B2K_03385.
4. Starch <=> Maltodextrin. Reaction R11261. No gene is listed for this step.
5. Maltodextrin <=> 1-alpha-D-[(1->4)-alpha-D-Glucosyl](n-1)-alpha-D-glucopyranoside. Reaction R01824. No gene is listed for this step.
6. 1-alpha-D-[(1->4)-alpha-D-Glucosyl](n-1)-alpha-D-glucopyranoside <=> alpha,alpha-Trehalose. Reaction R11256. No gene is listed for this step.

## Further reactions
trans,trans-Farnesyl diphosphate <=> Presqualene diphosphate. 2 trans,trans-Farnesyl diphosphate <=> Diphosphate + Presqualene diphosphate (R00702, EC 2.5.1.21, 2.5.1.96). Catalysed by farnesyl-diphosphate farnesyltransferase: B2K_24305; 4,4'-diapophytoene synthase: B2K_16060.
Presqualene diphosphate <=> Squalene. Presqualene diphosphate + NADPH + H+ <=> Diphosphate + Squalene + NADP+ (R02872, EC 2.5.1.21). Catalysed by farnesyl-diphosphate farnesyltransferase: B2K_24305.
3-Oxo-OPC8-CoA <=> OPC6-CoA. OPC6-CoA + Acetyl-CoA <=> CoA + 3-Oxo-OPC8-CoA (R07891, EC 2.3.1.16). Catalysed by acetyl-CoA acyltransferase: B2K_28970.
3-Oxo-OPC6-CoA <=> OPC4-CoA. OPC4-CoA + Acetyl-CoA <=> CoA + 3-Oxo-OPC6-CoA (R07895, EC 2.3.1.16). Catalysed by acetyl-CoA acyltransferase: B2K_28970.
3-Oxo-OPC4-CoA <=> (+)-7-Isojasmonic acid CoA. (+)-7-Isojasmonic acid CoA + Acetyl-CoA <=> CoA + 3-Oxo-OPC4-CoA (R07899, EC 2.3.1.16). Catalysed by acetyl-CoA acyltransferase: B2K_28970.
15-cis-Phytoene <=> all-trans-Phytofluene. 15-cis-Phytoene + Acceptor <=> all-trans-Phytofluene + Reduced acceptor (R09692, EC 1.3.99.28, 1.3.99.29, 1.3.99.31). Catalysed by phytoene desaturase: B2K_16070.
all-trans-Phytofluene <=> all-trans-zeta-Carotene. all-trans-Phytofluene + Acceptor <=> all-trans-zeta-Carotene + Reduced acceptor (R04787, EC 1.3.99.28, 1.3.99.29, 1.3.99.31). Catalysed by phytoene desaturase: B2K_16070.
all-trans-zeta-Carotene <=> all-trans-Neurosporene. all-trans-zeta-Carotene + Reduced acceptor + Oxygen <=> all-trans-Neurosporene + 2 H2O + Acceptor (R04798, EC 1.3.99.26, 1.3.99.28, 1.3.99.31). Catalysed by phytoene desaturase: B2K_16070.
all-trans-Neurosporene <=> Lycopene. all-trans-Neurosporene + Reduced acceptor + Oxygen <=> Lycopene + Acceptor + 2 H2O (R04800, EC 1.3.99.26, 1.3.99.31). Catalysed by phytoene desaturase: B2K_16070.
Acetyl-CoA <=> Acetoacetyl-CoA. 2 Acetyl-CoA <=> CoA + Acetoacetyl-CoA (R00238, EC 2.3.1.16, 2.3.1.9). Catalysed by acetyl-CoA C-acetyltransferase: B2K_39270; acetyl-CoA acyltransferase: B2K_28970.
trans-Anhydromevalonate 5-phosphate <=> Isopentenyl phosphate. trans-Anhydromevalonate 5-phosphate <=> Isopentenyl phosphate + CO2 (R12895, EC 4.1.1.126). Catalysed by flavin prenyltransferase: B2K_15340.
2-Phosphoglycolate <=> Glycolate. 2-Phosphoglycolate + H2O <=> Glycolate + Orthophosphate (R01334, EC 3.1.3.18). Catalysed by phosphoglycolate phosphatase: B2K_00800, B2K_07985, B2K_14705, B2K_20225, B2K_36540.
Glycolate + Oxygen <=> Glyoxylate + Hydrogen peroxide (R00475, EC 1.1.3.15). Catalysed by glycolate dehydrogenase FAD-linked subunit: B2K_20570; glycolate dehydrogenase iron-sulfur subunit: B2K_20565.
Hydrogen peroxide <=> Oxygen. 2 Hydrogen peroxide <=> Oxygen + 2 H2O (R00009, EC 1.11.1.6). Catalysed by catalase: B2K_31085, B2K_34270, B2K_37345.
Glyoxylate + L-Glutamate <=> 2-Oxoglutarate + Glycine. Glycine + 2-Oxoglutarate <=> Glyoxylate + L-Glutamate (R00372, EC 2.6.1.-). Catalysed by 2-aminoadipate transaminase: B2K_03340.
Glycine <=> L-Serine. 5,10-Methylenetetrahydrofolate + Glycine + H2O <=> Tetrahydrofolate + L-Serine (R00945, EC 2.1.2.1). Catalysed by glycine hydroxymethyltransferase: glyA (B2K_00190).
Hydroxypyruvate <=> D-Glycerate. D-Glycerate + NAD+ <=> Hydroxypyruvate + NADH + H+ (R01388, EC 1.1.1.29, 1.1.1.81). Catalysed by glycerate dehydrogenase: B2K_02625, B2K_10865; glyoxylate/hydroxypyruvate/2-ketogluconate reductase: B2K_16840.
Hydroxypyruvate <=> D-Glycerate. D-Glycerate + NADP+ <=> Hydroxypyruvate + NADPH + H+ (R01392, EC 1.1.1.79, 1.1.1.81). Catalysed by glyoxylate/hydroxypyruvate/2-ketogluconate reductase: B2K_16840.
Glycine <=> Ammonia. Glycine + Tetrahydrofolate + NAD+ <=> 5,10-Methylenetetrahydrofolate + Ammonia + CO2 + NADH + H+ (R01221, EC 1.4.1.27). Catalysed by glycine cleavage system P protein (glycine dehydrogenase) subunit 1: B2K_35090; glycine cleavage system P protein (glycine dehydrogenase) subunit 2: B2K_35095; dihydrolipoyl dehydrogenase: B2K_14910, B2K_30290; glycine cleavage system T protein (aminomethyltransferase): B2K_35085; glycine cleavage system H protein: B2K_03365, B2K_35080.
Demethylmenaquinol <=> Menaquinol. Demethylmenaquinol + S-Adenosyl-L-methionine <=> Menaquinol + S-Adenosyl-L-homocysteine (R09736, EC 2.1.1.163). Catalysed by demethylmenaquinone methyltransferase / 2-methoxy-6-polyprenyl-1,4-benzoquinol methylase: B2K_15330.
4-Hydroxybenzoate + all-trans-Polyprenyl diphosphate <=> 4-Hydroxy-3-polyprenylbenzoate. all-trans-Polyprenyl diphosphate + 4-Hydroxybenzoate <=> 4-Hydroxy-3-polyprenylbenzoate + Diphosphate (R05000, EC 2.5.1.39). Catalysed by 4-hydroxybenzoate polyprenyltransferase: B2K_15335.
4-Hydroxy-3-polyprenylbenzoate <=> 2-Polyprenylphenol. 2-Polyprenylphenol + CO2 <=> 4-Hydroxy-3-polyprenylbenzoate (R04985, EC 4.1.1.98). Catalysed by 4-hydroxy-3-polyprenylbenzoate decarboxylase: B2K_23285; flavin prenyltransferase: B2K_15340.
2-Methoxy-6-all-trans-polyprenyl-1,4-benzoquinol <=> 5-Methoxy-2-methyl-3-(all-trans-polyprenyl)benzene-1,4-diol. S-Adenosyl-L-methionine + 2-Methoxy-6-all-trans-polyprenyl-1,4-benzoquinol <=> S-Adenosyl-L-homocysteine + 5-Methoxy-2-methyl-3-(all-trans-polyprenyl)benzene-1,4-diol (R09737, EC 2.1.1.201). Catalysed by demethylmenaquinone methyltransferase / 2-methoxy-6-polyprenyl-1,4-benzoquinol methylase: B2K_15330.
D-Fructose 6-phosphate <=> D-Mannose 6-phosphate. D-Mannose 6-phosphate <=> D-Fructose 6-phosphate (R00772, EC 5.3.1.8). Catalysed by mannose-6-phosphate isomerase: B2K_03210.
D-Mannose 6-phosphate <=> D-Mannose 1-phosphate (R01818, EC 5.4.2.8). Catalysed by mannose-1-phosphate guanylyltransferase / phosphomannomutase: B2K_03380.
D-Mannose 1-phosphate <=> GDP-mannose. GTP + D-Mannose 1-phosphate <=> Diphosphate + GDP-mannose (R00885, EC 2.7.7.13). Catalysed by mannose-1-phosphate guanylyltransferase: B2K_18230, B2K_32085; mannose-1-phosphate guanylyltransferase / phosphomannomutase: B2K_03380.
Anthraniloyl-CoA <=> 2-Methylquinolin-4-ol. Anthraniloyl-CoA + 2 Malonyl-CoA <=> 2-Methylquinolin-4-ol + 3 CO2 + 3 CoA (R12049, EC 2.3.1.-). Catalysed by acyl carrier protein: B2K_26890.
Indoleglycerol phosphate <=> Indole. Indoleglycerol phosphate <=> Indole + D-Glyceraldehyde 3-phosphate (R02340, EC 4.2.1.20). Catalysed by tryptophan synthase alpha chain: trpA; tryptophan synthase beta chain: B2K_15400.
L-Methionine <=> S-Adenosyl-L-methionine. Orthophosphate + Diphosphate + S-Adenosyl-L-methionine <=> ATP + L-Methionine + H2O (R00177, EC 2.5.1.6). Catalysed by S-adenosylmethionine synthetase: B2K_00435.
O-Phospho-L-serine <=> N-[(2S)-2-Amino-2-carboxyethyl]-L-glutamate. O-Phospho-L-serine + L-Glutamate <=> N-[(2S)-2-Amino-2-carboxyethyl]-L-glutamate + Orthophosphate (R11705, EC 2.5.1.140). Catalysed by N-(2-amino-2-carboxyethyl)-L-glutamate synthase: B2K_19450, B2K_23130.
Fe-coproporphyrin III <=> Heme. Fe-coproporphyrin III + 2 S-Adenosyl-L-methionine <=> Heme + 2 CO2 + 2 5'-Deoxyadenosine + 2 L-Methionine (R12002, EC 1.3.98.6). Catalysed by AdoMet-dependent heme synthase: B2K_23550.
Fe-coproporphyrin III <=> Heme. Fe-coproporphyrin III + 2 Hydrogen peroxide <=> Heme + 2 CO2 + 4 H2O (R11522, EC 1.3.98.5). Catalysed by hydrogen peroxide-dependent heme synthase: B2K_05800.
L-Arogenate <=> L-Phenylalanine. L-Arogenate <=> L-Phenylalanine + H2O + CO2 (R00691, EC 4.2.1.51). Catalysed by prephenate dehydratase: B2K_30675.
Cadaverine => N-Hydroxycadaverine. Cadaverine + FADH2 + Oxygen <=> N-Hydroxycadaverine + FAD + H2O (R13598, EC 1.14.13.-). Catalysed by putrescine/cadaverine/1,3-diaminopropane N-hydroxylase: B2K_40340.
Presqualene diphosphate <=> 4,4'-Diapophytoene. Presqualene diphosphate <=> 4,4'-Diapophytoene + Diphosphate (R09793, EC 2.5.1.96). Catalysed by 4,4'-diapophytoene synthase: B2K_16060.
4,4'-Diapophytoene <=> 4,4'-Diaponeurosporene. 4,4'-Diapophytoene + 3 FAD <=> 4,4'-Diaponeurosporene + 3 FADH2 (R07653, EC 1.3.8.2). Catalysed by 4,4'-diapophytoene desaturase: B2K_16065.
trans,trans-Farnesyl diphosphate <=> di-trans,poly-cis-Undecaprenyl diphosphate. trans,trans-Farnesyl diphosphate + 8 Isopentenyl diphosphate <=> di-trans,poly-cis-Undecaprenyl diphosphate + 8 Diphosphate (R06447, EC 2.5.1.31). Catalysed by undecaprenyl diphosphate synthase: B2K_26520.
trans,trans-Farnesyl diphosphate <=> all-trans-Heptaprenyl diphosphate. trans,trans-Farnesyl diphosphate + 4 Isopentenyl diphosphate <=> all-trans-Heptaprenyl diphosphate + 4 Diphosphate (R09247, EC 2.5.1.30). Catalysed by heptaprenyl diphosphate synthase component 1: B2K_15325; heptaprenyl diphosphate synthase component 2: B2K_15345.
Acyl-carrier protein + Malonyl-CoA <=> Malonyl-[acyl-carrier protein]. Malonyl-CoA + Acyl-carrier protein <=> CoA + Malonyl-[acyl-carrier protein] (R01626, EC 2.3.1.39). Catalysed by [acyl-carrier-protein] S-malonyltransferase: B2K_26900.
Acetyl-CoA <=> Malonyl-CoA. ATP + Acetyl-CoA + HCO3- <=> ADP + Orthophosphate + Malonyl-CoA (R00742, EC 6.4.1.2). Catalysed by acetyl-CoA carboxylase, biotin carboxylase subunit: B2K_14795; acetyl-CoA carboxylase carboxyl transferase subunit alpha: B2K_08120; acetyl-CoA carboxylase carboxyl transferase subunit beta: B2K_08115; acetyl-CoA carboxylase biotin carboxyl carrier protein: B2K_14790.
Acetaldehyde <=> Acetate. Acetaldehyde + NAD+ + H2O <=> Acetate + NADH + H+ (R00710, EC 1.2.1.3). Catalysed by aldehyde dehydrogenase (NAD+): B2K_06680, B2K_14470.
Acetate <=> Acetyl-CoA. ATP + Acetate + CoA <=> AMP + Diphosphate + Acetyl-CoA (R00235, EC 6.2.1.1). Catalysed by acetyl-CoA synthetase: B2K_27340.
Propanoyl-CoA + Acetyl-CoA <=> 2-Methylacetoacetyl-CoA. Propanoyl-CoA + Acetyl-CoA <=> CoA + 2-Methylacetoacetyl-CoA (R00927, EC 2.3.1.16). Catalysed by acetyl-CoA acyltransferase: B2K_28970.
cis-beta-D-Glucosyl-2-hydroxycinnamate <=> cis-2-Hydroxycinnamate. cis-beta-D-Glucosyl-2-hydroxycinnamate + H2O <=> cis-2-Hydroxycinnamate + D-Glucose (R04998, EC 3.2.1.21). Catalysed by beta-glucosidase: B2K_06930, B2K_08650, B2K_08665, B2K_10975, B2K_19070, B2K_39940; beta-glucosidase: B2K_05365, B2K_18385.
Malonyl-CoA <=> Dodecanoyl-[acyl-carrier protein]. Malonyl-CoA + Acetyl-CoA <=> Dodecanoyl-[acyl-carrier protein] (R11671). Catalysed by 3-oxoacyl-[acyl-carrier protein] reductase: fabG (B2K_05730), B2K_06630, B2K_07250, B2K_08530, B2K_11280, B2K_20290, B2K_21110, B2K_21705, B2K_24320, B2K_26360, B2K_26895, B2K_29910, B2K_32500; enoyl-[acyl-carrier protein] reductase I: B2K_02525; [acyl-carrier-protein] S-malonyltransferase: B2K_26900.
Oxaloacetate <=> Phosphoenolpyruvate. ATP + Oxaloacetate <=> ADP + Phosphoenolpyruvate + CO2 (R00341, EC 4.1.1.49). Catalysed by phosphoenolpyruvate carboxykinase (ATP): B2K_13690.
Glycerone phosphate <=> sn-Glycerol 1-phosphate. sn-Glycerol 1-phosphate + NAD+ <=> Glycerone phosphate + NADH + H+ (R05679, EC 1.1.1.261). Catalysed by glycerol-1-phosphate dehydrogenase [NAD(P)+]: B2K_31905.
sn-Glycerol 1-phosphate <=> Heptaprenylglyceryl phosphate. sn-Glycerol 1-phosphate + all-trans-Heptaprenyl diphosphate <=> Heptaprenylglyceryl phosphate + Diphosphate (R12699, EC 2.5.1.-). Catalysed by heptaprenylglyceryl phosphate synthase: B2K_00835.
Heptaprenylglycerol <=> Diacetylheptaprenylglycerol. Heptaprenylglycerol + 2 Acetyl-CoA <=> Diacetylheptaprenylglycerol + 2 CoA (R12701, EC 2.3.1.-). Catalysed by heptaprenylglycerol acetyltransferase: B2K_00890.
Glycerone phosphate <=> sn-Glycerol 1-phosphate. sn-Glycerol 1-phosphate + NADP+ <=> Glycerone phosphate + NADPH + H+ (R05680, EC 1.1.1.261). Catalysed by glycerol-1-phosphate dehydrogenase [NAD(P)+]: B2K_31905.
Pyruvate <=> Phosphoenolpyruvate. ATP + Pyruvate <=> ADP + Phosphoenolpyruvate (R00200, EC 2.7.1.40). Catalysed by pyruvate kinase: B2K_02145, B2K_08125.
Pyruvate <=> Acetyl-CoA. Pyruvate + CoA + NAD+ <=> Acetyl-CoA + CO2 + NADH + H+ (R00209, EC 1.2.1.104). Catalysed by pyruvate dehydrogenase E1 component subunit alpha: B2K_30305; pyruvate dehydrogenase E1 component subunit beta: B2K_30300; dihydrolipoyl dehydrogenase: B2K_14910, B2K_30290; pyruvate dehydrogenase E2 component (dihydrolipoyllysine-residue acetyltransferase): B2K_30295.
Pyruvate <=> Acetyl-CoA. 2 Reduced ferredoxin + Acetyl-CoA + CO2 + 2 H+ <=> 2 Oxidized ferredoxin + Pyruvate + CoA (R01196, EC 1.2.7.1, 1.2.7.11). Catalysed by pyruvate ferredoxin oxidoreductase alpha subunit: B2K_17920; pyruvate ferredoxin oxidoreductase gamma subunit: B2K_17915; 2-oxoglutarate/2-oxoacid ferredoxin oxidoreductase subunit alpha: B2K_26280; 2-oxoglutarate/2-oxoacid ferredoxin oxidoreductase subunit beta: B2K_26275.
4-Coumarate <=> 4-Hydroxystyrene. 4-Coumarate <=> 4-Hydroxystyrene + CO2 (R02952, EC 4.1.1.102). Catalysed by flavin prenyltransferase: B2K_15340.
Dopamine <=> 3,4-Dihydroxyphenylacetaldehyde. Dopamine + H2O + Oxygen <=> 3,4-Dihydroxyphenylacetaldehyde + Ammonia + Hydrogen peroxide (R04300, EC 1.4.3.4). Catalysed by monoamine oxidase: B2K_07800.
L-Tyrosine <=> 3-(4-Hydroxyphenyl)pyruvate. L-Tyrosine + 2-Oxoglutarate <=> 3-(4-Hydroxyphenyl)pyruvate + L-Glutamate (R00734, EC 2.6.1.9). Catalysed by histidinol-phosphate aminotransferase: B2K_15410, B2K_34970.
Dimethylallyl diphosphate <=> tRNA containing 6-isopentenyladenosine. Dimethylallyl diphosphate + tRNA adenine <=> Diphosphate + tRNA containing 6-isopentenyladenosine (R01122, EC 2.5.1.75). Catalysed by tRNA dimethylallyltransferase: B2K_15875.
Dimethylallyl diphosphate <=> 1-Hydroxy-2-methyl-2-butenyl 4-diphosphate. Dimethylallyl diphosphate + 2 Oxidized ferredoxin + H2O <=> 1-Hydroxy-2-methyl-2-butenyl 4-diphosphate + 2 Reduced ferredoxin + 2 H+ (R08210, EC 1.17.7.4). Catalysed by 4-hydroxy-3-methylbut-2-en-1-yl diphosphate reductase: B2K_32220.
3-[(1-Carboxyvinyl)oxy]benzoate <=> 6-Amino-6-deoxyfutalosine. S-Adenosyl-L-methionine + 3-[(1-Carboxyvinyl)oxy]benzoate + H2O <=> 6-Amino-6-deoxyfutalosine + L-Methionine + HCO3- (R10667, EC 2.5.1.120). Catalysed by aminodeoxyfutalosine synthase: B2K_05750.
Dehypoxanthine futalosine <=> Cyclic dehypoxanthine futalosine. Dehypoxanthine futalosine + S-Adenosyl-L-methionine <=> Cyclic dehypoxanthine futalosine + 5'-Deoxyadenosine + L-Methionine (R08588, EC 1.21.98.1). Catalysed by cyclic dehypoxanthinyl futalosine synthase: B2K_32285.
Cyclic dehypoxanthine futalosine <=> 1,4-Dihydroxy-6-naphthoate. Cyclic dehypoxanthine futalosine <=> 1,4-Dihydroxy-6-naphthoate + Glycerone (R08589, EC 4.1.99.29). Catalysed by 5,8-dihydroxy-2-naphthoate synthase: B2K_37265.
Menaquinone <=> Menaquinol. Menaquinone + H+ + NADH <=> Menaquinol + NAD+ (R02964, EC 1.6.5.2). Catalysed by NAD(P)H dehydrogenase (quinone): B2K_12125, B2K_19710, B2K_22075; NAD(P)H dehydrogenase (quinone): B2K_17860; NAD(P)H dehydrogenase (quinone): B2K_18060, B2K_18525.
Futalosine <=> Dehypoxanthine futalosine. Futalosine + H2O <=> Dehypoxanthine futalosine + Hypoxanthine (R08587, EC 3.2.2.26). Catalysed by futalosine hydrolase: B2K_40540.
Phylloquinol <=> Phylloquinone. Phylloquinone + NADH + H+ <=> Phylloquinol + NAD+ (R03816, EC 1.6.5.2). Catalysed by NAD(P)H dehydrogenase (quinone): B2K_12125, B2K_19710, B2K_22075; NAD(P)H dehydrogenase (quinone): B2K_17860; NAD(P)H dehydrogenase (quinone): B2K_18060, B2K_18525.
L-Valine <=> 3-Methyl-2-oxobutanoic acid. L-Valine + H2O + NAD+ <=> 3-Methyl-2-oxobutanoic acid + Ammonia + NADH + H+ (R01434, EC 1.4.1.9). Catalysed by leucine dehydrogenase: B2K_25965.
L-Isoleucine <=> (S)-3-Methyl-2-oxopentanoic acid. L-Isoleucine + NAD+ + H2O <=> (S)-3-Methyl-2-oxopentanoic acid + Ammonia + NADH + H+ (R02196, EC 1.4.1.9). Catalysed by leucine dehydrogenase: B2K_25965.
2-Oxoglutarate <=> Succinyl-CoA. 2 Reduced ferredoxin + Succinyl-CoA + CO2 + 2 H+ <=> 2 Oxidized ferredoxin + 2-Oxoglutarate + CoA (R01197, EC 1.2.7.11, 1.2.7.3). Catalysed by 2-oxoglutarate/2-oxoacid ferredoxin oxidoreductase subunit alpha: B2K_26280; 2-oxoglutarate/2-oxoacid ferredoxin oxidoreductase subunit beta: B2K_26275.
2-Oxoglutarate <=> Succinyl-CoA. 2-Oxoglutarate + CoA + NAD+ <=> Succinyl-CoA + CO2 + NADH + H+ (R08549, EC 1.2.1.105). Catalysed by dihydrolipoyl dehydrogenase: B2K_14910, B2K_30290.
L-Glutamate <=> 2-Oxoglutarate. 2 L-Glutamate + NADP+ <=> L-Glutamine + 2-Oxoglutarate + NADPH + H+ (R00114, EC 1.4.1.13). Catalysed by glutamate synthase (NADPH) large chain: B2K_02580, B2K_34950; glutamate synthase (NADPH) small chain: B2K_34945.
L-Glutamate <=> L-Glutamyl 5-phosphate. ATP + L-Glutamate <=> ADP + L-Glutamyl 5-phosphate (R00239, EC 2.7.2.11). Catalysed by glutamate 5-kinase: B2K_27850.
L-Glutamate <=> N-Acetyl-L-glutamate. Acetyl-CoA + L-Glutamate <=> CoA + N-Acetyl-L-glutamate (R00259, EC 2.3.1.1). Catalysed by amino-acid N-acetyltransferase: B2K_28505; glutamate N-acetyltransferase / amino-acid N-acetyltransferase: B2K_00610; N-acetylglutamate synthase: B2K_01305.
N-Acetyl-L-glutamate <=> N-Acetyl-L-glutamate 5-phosphate. ATP + N-Acetyl-L-glutamate <=> ADP + N-Acetyl-L-glutamate 5-phosphate (R02649, EC 2.7.2.8). Catalysed by acetylglutamate kinase: B2K_00615, B2K_22470.
L-Glutamate + L-Aspartate 4-semialdehyde <=> 2-Oxoglutarate + L-2,4-Diaminobutanoate (R06977, EC 2.6.1.76). Catalysed by diaminobutyrate-2-oxoglutarate transaminase: B2K_23485, B2K_33605.
Links L-2,4-Diaminobutanoate and 1,3-Diaminopropane. L-2,4-Diaminobutanoate <=> 1,3-Diaminopropane + CO2 (R07650, EC 4.1.1.86). Catalysed by L-2,4-diaminobutyrate decarboxylase: B2K_33600.
Uroporphyrinogen I <=> Coproporphyrinogen I. Uroporphyrinogen I <=> Coproporphyrinogen I + 4 CO2 (R04972, EC 4.1.1.37). Catalysed by uroporphyrinogen decarboxylase: hemE.
Coproporphyrinogen III <=> Coproporphyrin III. Coproporphyrinogen III + 3 Oxygen <=> Coproporphyrin III + 3 Hydrogen peroxide (R04178, EC 1.3.3.15). Catalysed by protoporphyrinogen/coproporphyrinogen III oxidase: B2K_23580, B2K_23980.
Heme <=> Heme O. Heme + H2O + trans,trans-Farnesyl diphosphate <=> Heme O + Diphosphate (R07411, EC 2.5.1.141). Catalysed by heme o synthase: B2K_05580, B2K_12070.
Heme O <=> Heme A. Heme O + H2O + 2 Acceptor <=> Heme A + 2 Reduced acceptor (R07412, EC 1.17.99.9). Catalysed by heme a synthase: B2K_38595.
Heme <=> 5-Oxo-delta-bilirubin. Heme + 5 Reduced acceptor + 4 Oxygen <=> 5-Oxo-delta-bilirubin + Fe2+ + Formaldehyde + 5 Acceptor + 4 H2O (R10468, EC 1.14.99.48). Catalysed by heme oxygenase (staphylobilin-producing): B2K_36325.
3-Phospho-D-glycerate <=> 3-Phospho-D-glyceroyl phosphate. ATP + 3-Phospho-D-glycerate <=> ADP + 3-Phospho-D-glyceroyl phosphate (R01512, EC 2.7.2.3). Catalysed by phosphoglycerate kinase: pgk (B2K_01010).
3-Phospho-D-glycerate <=> 3-Phosphonooxypyruvate. 3-Phospho-D-glycerate + NAD+ <=> 3-Phosphonooxypyruvate + NADH + H+ (R01513, EC 1.1.1.95). Catalysed by D-3-phosphoglycerate dehydrogenase / 2-oxoglutarate reductase: B2K_15150.
L-Serine <=> Pyruvate. L-Serine <=> Pyruvate + Ammonia (R00220, EC 4.3.1.17, 4.3.1.19). Catalysed by L-serine dehydratase: B2K_23025, B2K_23030; threonine dehydratase: B2K_31465.
L-Serine <=> O-Phospho-L-serine. O-Phospho-L-serine + H2O <=> L-Serine + Orthophosphate (R00582, EC 3.1.3.3). Catalysed by phosphoserine phosphatase: B2K_15980.
O-Phospho-L-serine <=> 3-Phosphonooxypyruvate. O-Phospho-L-serine + 2-Oxoglutarate <=> 3-Phosphonooxypyruvate + L-Glutamate (R04173, EC 2.6.1.52). Catalysed by phosphoserine aminotransferase: B2K_31995.
L-Cystathionine <=> L-Homocysteine. L-Cystathionine + H2O <=> L-Homocysteine + Ammonia + Pyruvate (R01286, EC 4.4.1.13). Catalysed by cysteine-S-conjugate beta-lyase: B2K_29570.
L-Homocysteine <=> L-Methionine. 5-Methyltetrahydrofolate + L-Homocysteine <=> Tetrahydrofolate + L-Methionine (R00946, EC 2.1.1.13). Catalysed by 5-methyltetrahydrofolate--homocysteine methyltransferase: B2K_15990; methionine synthase / methylenetetrahydrofolate reductase (NADH): B2K_27170.
2-(2'-Methylthio)ethylmalic acid <=> 3-(2'-Methylthio)ethylmalic acid (R08620, EC 4.2.1.170). Catalysed by 3-isopropylmalate/(R)-2-methylmalate dehydratase large subunit: B2K_27830.
2-Oxo-5-methylthiopentanoic acid <=> Homomethionine. 2-Oxo-5-methylthiopentanoic acid + L-Amino acid <=> Homomethionine + 2-Oxo acid (R08622, EC 2.6.1.-). Catalysed by branched-chain amino acid aminotransferase: B2K_13960.
L-Homocysteine <=> L-Methionine. 5-Methyltetrahydropteroyltri-L-glutamate + L-Homocysteine <=> Tetrahydropteroyltri-L-glutamate + L-Methionine (R04405, EC 2.1.1.14). Catalysed by 5-methyltetrahydropteroyltriglutamate--homocysteine methyltransferase: B2K_19545, B2K_22020.
D-Glycerate <=> 2-Phospho-D-glycerate. D-Glycerate + ATP <=> 2-Phospho-D-glycerate + ADP (R08572, EC 2.7.1.165). Catalysed by glycerate 2-kinase: B2K_10870, B2K_22275.
2-Phospho-D-glycerate <=> Phosphoenolpyruvate. 2-Phospho-D-glycerate <=> Phosphoenolpyruvate + H2O (R00658, EC 4.2.1.11). Catalysed by enolase 1/2/3: eno (B2K_01025).
2-Phospho-D-glycerate <=> 3-Phospho-D-glycerate (R01518, EC 5.4.2.11, 5.4.2.12). Catalysed by 2,3-bisphosphoglycerate-dependent phosphoglycerate mutase: B2K_01555, B2K_17570; 2,3-bisphosphoglycerate-independent phosphoglycerate mutase: B2K_01020; 2,3-bisphosphoglycerate-dependent phosphoglycerate mutase: B2K_15430, B2K_29365.
Ammonia <=> L-Glutamine. L-Glutamine + H2O <=> L-Glutamate + Ammonia (R00256, EC 3.5.1.2, 6.3.5.5). Catalysed by glutaminase: B2K_31380; carbamoyl-phosphate synthase large subunit: B2K_27915; carbamoyl-phosphate synthase small subunit: B2K_27920; phosphoribosylformylglycinamidine synthase subunit PurQ / glutaminase: B2K_34745.
L-Proline <=> (S)-1-Pyrroline-5-carboxylate. L-Proline + NAD+ <=> (S)-1-Pyrroline-5-carboxylate + NADH + H+ (R01248, EC 1.5.1.2). Catalysed by pyrroline-5-carboxylate reductase: B2K_27865.
L-Proline <=> (S)-1-Pyrroline-5-carboxylate. L-Proline + NADP+ <=> (S)-1-Pyrroline-5-carboxylate + NADPH + H+ (R01251, EC 1.5.1.2). Catalysed by pyrroline-5-carboxylate reductase: B2K_27865.
L-Proline <=> (S)-1-Pyrroline-5-carboxylate. L-Proline + Quinone <=> (S)-1-Pyrroline-5-carboxylate + Hydroquinone (R01253, EC 1.5.5.2). Catalysed by proline dehydrogenase: B2K_36810.
ATP + Glycerol <=> ADP + sn-Glycerol 3-phosphate (R00847, EC 2.7.1.30). Catalysed by glycerol kinase: glpK (B2K_21730), glpK (B2K_37130).
Links D-Glyceraldehyde and D-Glycerate. D-Glyceraldehyde + NAD+ + H2O <=> D-Glycerate + NADH + H+ (R01752, EC 1.2.1.3). Catalysed by aldehyde dehydrogenase (NAD+): B2K_06680, B2K_14470.
Links Triacylglycerol and 1,2-Diacyl-sn-glycerol. Triacylglycerol + H2O <=> 1,2-Diacyl-sn-glycerol + Fatty acid (R02250, EC 3.1.1.3). Catalysed by triacylglycerol lipase: B2K_20845.
CDP-diacylglycerol <=> Phosphatidylserine. CDP-diacylglycerol + L-Serine <=> CMP + Phosphatidylserine (R01800, EC 2.7.8.8). Catalysed by CDP-diacylglycerol---serine O-phosphatidyltransferase: B2K_35800.
Phosphatidylserine <=> Phosphatidylethanolamine. Phosphatidylserine <=> Phosphatidylethanolamine + CO2 (R02055, EC 4.1.1.65). Catalysed by phosphatidylserine decarboxylase: B2K_21975, B2K_31345.
Phosphatidate <=> CDP-diacylglycerol. CTP + Phosphatidate <=> Diphosphate + CDP-diacylglycerol (R01799, EC 2.7.7.41). Catalysed by phosphatidate cytidylyltransferase: B2K_26515.
Phosphatidate <=> 1-Acyl-sn-glycerol 3-phosphate. Phosphatidate + CoA <=> 1-Acyl-sn-glycerol 3-phosphate + Acyl-CoA (R02241, EC 2.3.1.51). Catalysed by 1-acyl-sn-glycerol-3-phosphate acyltransferase: B2K_15230, B2K_28730.
1,2-Diacyl-sn-glycerol <=> Phosphatidate. ATP + 1,2-Diacyl-sn-glycerol <=> ADP + Phosphatidate (R02240, EC 2.7.1.107). Catalysed by diacylglycerol kinase (ATP): B2K_34410.
Phosphatidylethanolamine <=> Phosphatidyl-N-methylethanolamine. S-Adenosyl-L-methionine + Phosphatidylethanolamine <=> S-Adenosyl-L-homocysteine + Phosphatidyl-N-methylethanolamine (R02056, EC 2.1.1.17). Catalysed by phosphatidylethanolamine/phosphatidyl-N-methylethanolamine N-methyltransferase: B2K_31115.
